Caprolactam degradation in Legionella pneumophila
Subsystem of 446.995 (emmamglass/PATHGENN), a genome-scale metabolic model of Legionella pneumophila. It holds 3 reactions and 6 genes.
The model file names no subsystems; reactions are grouped by the subsystem or pathway that their identifiers have in BiGG, VMH, KEGG or MetaCyc, so a group may be only a fragment of its pathway.
The model names genes by KEGG entries, such as lpf:lpl2925. These are probably homologs, not this organism's own genes.

- Cyclohexane + NADH + O2 + H+ → Hexalin + H2O + NAD in the cytosol. rxn04754 (EC 1.14.15.-), encoded by lpf:lpl2925.
- N-Cyclohexylformamide + H+ ⇌ Cyclohexyl isocyanide + H2O in the cytosol. N-cyclohexylformamide hydro-lyase (EC 4.2.1.103), encoded by lpf:lpl1200 or pla:Plav_0469.
- 2-Oxepanone + H2O → 6-Hydroxyhexanoate + H+ in the cytosol. epsilon-Caprolactone lactonohydrolase (EC 3.1.1.-, 3.1.1.17), encoded by mrm:A7982_12321 or lmoi:VV02_08280 or lmoi:VV02_16325.